One subsystem of C_symbiosum (DriesClose/Validation-PaRMMoSaHN), a genome-scale metabolic model of an organism or community that the file does not name: 5 reactions and 5 genes.

1. ATP:5-dehydro-2-deoxy-D-gluconate 6-phosphotransferase, EC 2.7.1.92
   ATP + 5-Dehydro-2-deoxy-D-gluconate → H+ + ADP + DKHP  (cytosol)
   Genes: NOEMGP_07950 or NOEMGP_12520

2. 2-Deoxy-5-keto-D-gluconic acid 6-phosphate Dihydroxyacetone phosphate-lyase, EC 4.1.2.29
   DKHP ⇌ 3-Oxopropanoate + Glycerone-phosphate  (cytosol)
   Genes: NOEMGP_07955 or NOEMGP_08645 or NOEMGP_14735

3. 3-Oxopropanoate:NAD+ oxidoreductase (decarboxylating, CoA-acetylating), EC 1.2.1.18
   NAD + CoA + 3-Oxopropanoate → CO2 + NADH + Acetyl-CoA  (cytosol)

4. 3-Oxopropanoate:NADP+ oxidoreductase (decarboxylating, CoA-acetylating), EC 1.2.1.18
   NADP + CoA + 3-Oxopropanoate → CO2 + NADPH + Acetyl-CoA  (cytosol)

5. 3-oxopropanoate:NADP+ oxidoreductase (CoA-malonylating), EC 1.2.1.18
   NADP + CoA + 3-Oxopropanoate ⇌ H+ + NADPH + Malonyl-CoA  (cytosol)

Genes: NOEMGP_07955, NOEMGP_08645, NOEMGP_14735, NOEMGP_07950, NOEMGP_12520

Subsystem: myo-inositol degradation I